Path2Models BMID000000140740: Geraniol degradation
Organism: Burkholderia mallei (strain NCTC 10229)
8 reactions and 11 genes.
The model assigns no subsystems; reactions are grouped by the KEGG pathway of their KEGG reaction, so a group may be only a fragment of its pathway. Arrows are two-way because the pipeline did not curate directions.

- CoA + 5-methyl-3-oxo-4-hexenoyl-CoA <=> acetyl-CoA(4-) + 3-methylbut-2-enoyl-CoA in the intracellular. 3-methylcrotonyl-CoA:acetyl-CoA C-acyltransferase (EC 2.3.1.16), encoded by BMA10229_A2332.
- CoA + 7-methyl-3-oxooct-6-enoyl-CoA OK <=> acetyl-CoA(4-) + 5-methylhex-4-enoyl-CoA in the intracellular. 7-methyl-3-oxo-6-octenoyl-CoA:acetyl-CoA C-acyltransferase (EC 2.3.1.-, 2.3.1.16), encoded by BMA10229_A2332.
- FADH2 + (2E)-5-methylhexa-2,4-dienoyl-CoA <=> 5-methylhex-4-enoyl-CoA + FAD in the intracellular. R08092 (EC 1.3.99.-), encoded by BMA10229_1622 or BMA10229_A0719 or BMA10229_A0720 or BMA10229_A1383 or BMA10229_A2330.
- H2O + (2E)-5-methylhexa-2,4-dienoyl-CoA <=> 3-hydroxy-5-methylhex-4-enoyl-CoA in the intracellular. 3-hydroxy-5-methylhex-4-enoyl-CoA hydro-lyase (EC 4.2.1.-, 4.2.1.17), encoded by BMA10229_0930 or BMA10229_A1350 or BMA10229_A1822.
- H(+) + NADH(2-) + 5-methyl-3-oxo-4-hexenoyl-CoA <=> 3-hydroxy-5-methylhex-4-enoyl-CoA + NAD(+) in the intracellular. 3-hydroxy-5-methylhex-4-enoyl-CoA:NAD+ oxidoreductase (EC 1.1.1.35), encoded by BMA10229_A1822.
- H2O + (R)-(+)-citronellal + NAD(+) <=> H(+) + H(+) + NADH(2-) + citronellate in the intracellular. R08087 (EC 1.2.1.-), encoded by BMA10229_1588 or BMA10229_2217.
- H2O + (S)-(-)-citronellal + NAD(+) <=> H(+) + H(+) + NADH(2-) + citronellate in the intracellular. R08096 (EC 1.2.1.-), encoded by BMA10229_1588 or BMA10229_2217.
- 2 H(+) + NADH(2-) + geranate <=> geranial + H2O + NAD(+) in the intracellular. R08086 (EC 1.2.1.-, 1.2.1.86), encoded by BMA10229_1588 or BMA10229_2217.